Mannose type O-glycan biosynthesis - Bifidobacterium animalis subsp. lactis BB-12
KEGG pathway bbb00515
Organism: Bifidobacterium animalis subsp. lactis BB-12 (Prokaryotes > Bacteria > Actinomycetota > Bifidobacterium)
Projected from a reference pathway through KEGG orthologs, so not all of it need apply to this organism.
Class: Metabolism > Glycan biosynthesis and metabolism

Reactions
  Dolichyl phosphate D-mannose + [Protein]-L-serine => (Man)1 (Ser/Thr)1. Dolichyl phosphate D-mannose + [Protein]-L-serine <=> Dolichyl phosphate + G13027 (R07620, EC 2.4.1.109). Catalysed by dolichyl-phosphate-mannose-protein mannosyltransferase: BIF_00930.
